L_lactis_310 (DriesClose/Validation-PaRMMoSaHN): L-tryptophan degradation VI (via tryptamine)
Organism: an organism or community that the file does not name
18 reactions and 1 gene.

1. Tryptamine:oxygen oxidoreductase(deaminating)(flavin-containing) (rxn01564_c0), EC 1.4.3.4, 1.4.3.9
   H2O + O2 + Tryptamine => NH3 + H2O2 + Indoleacetaldehyde  (cytosol)
   Genes: MAHDIM_01715
   KEGG R02173; MetaNetX MNXR104952

2. Tyramine:oxygen oxidoreductase(deaminating)(flavin-containing) (rxn01715_c0), EC 1.4.3.4, 1.4.3.9
   H2O + O2 + Tyramine => NH3 + H2O2 + 4-Hydroxyphenylacetaldehyde  (cytosol)
   Genes: MAHDIM_01715
   KEGG R02382; MetaNetX MNXR104996

3. Aminoacetone:oxygen oxidoreductase(deaminating)(flavin-containing) (rxn01833_c0), EC 1.4.3.4, 1.4.3.9
   H2O + O2 + Aminoacetone => NH3 + H2O2 + 2-Oxopropanal  (cytosol)
   Genes: MAHDIM_01715
   KEGG R02529; MetaNetX MNXR95149

4. 4-[(1R)-2-Amino-1-hydroxyethyl]-1,2-benzenediol:oxygen oxidoreductase(deaminating)(flavin-containing) (rxn01836_c0), EC 1.4.3.4, 1.4.3.9
   H2O + O2 + Arterenol => NH3 + H2O2 + 3,4-Dihydroxymandelaldehyde  (cytosol)
   Genes: MAHDIM_01715
   KEGG R02532; MetaNetX MNXR94988

5. Phenethylamine:oxygen oxidoreductase (deaminating) (rxn01903_c0), EC 1.4.3.4, 1.4.3.9
   H2O + O2 + Phenethylamine => NH3 + H2O2 + alpha-Tolualdehyde  (cytosol)
   Genes: MAHDIM_01715
   KEGG R02613; MetaNetX MNXR102461

6. 5-Hydroxytryptamine:oxygen oxidoreductase(deaminating)(flavin-containing) (rxn02081_c0), EC 1.4.3.4, 1.4.3.9
   H2O + O2 + Serotonin => NH3 + H2O2 + 5-Hydroxyindoleacetaldehyde  (cytosol)
   Genes: MAHDIM_01715
   KEGG R02908; MetaNetX MNXR95082

7. 4-[(1R)-1-Hydroxy-2-(methylamino)ethyl]-1,2-benzenediol:oxygen oxidoreductase(deaminating)(flavin-containing) (rxn02087_c0), EC 1.4.3.4, 1.4.3.9
   H2O + O2 + L-Adrenaline => H2O2 + Methanamine + 3,4-Dihydroxymandelaldehyde  (cytosol)
   Genes: MAHDIM_01715
   KEGG R02919; MetaNetX MNXR107825

8. N-Acetylputrescine:oxygen oxidoreductase(deaminating)(flavin-containing) (rxn02826_c0), EC 1.4.3.4, 1.4.3.9
   H2O + O2 + N-Acetylputrescine => NH3 + H2O2 + N4-Acetylaminobutanal  (cytosol)
   Genes: MAHDIM_01715
   KEGG R04025; MetaNetX MNXR95900

9. 4-(2-Aminoethyl)-1,2-benzenediol:oxygen oxidoreductase(deaminating)(flavin-containing) (rxn02993_c0), EC 1.4.3.4, 1.4.3.9
   H2O + O2 + Dopamine => NH3 + H2O2 + Protocatechuatealdehyde  (cytosol)
   Genes: MAHDIM_01715
   KEGG R04300; MetaNetX MNXR94989

10. N-Methylhistamine:oxygen oxidoreductase (deaminating) (copper-containing) (rxn03195_c0), EC 1.4.3.4, 1.4.3.9
   H2O + O2 + 3-Methylhistamine => NH3 + H2O2 + Methylimidazoleacetaldehyde  (cytosol)
   Genes: MAHDIM_01715
   KEGG R04674; MetaNetX MNXR109037

11. 3-Methoxytyramine:oxygen oxidoreductase (deaminating) (copper-containing) (rxn03342_c0), EC 1.4.3.4, 1.4.3.9
   H2O + O2 + 3-Methoxytyramine => NH3 + H2O2 + 3-Methoxy-4-hydroxyphenylacetaldehyde  (cytosol)
   Genes: MAHDIM_01715
   KEGG R04890; MetaNetX MNXR94931

12. L-Normetanephrine:oxygen oxidoreductase (deaminating) (copper-containing) (rxn03345_c0), EC 1.4.3.4, 1.4.3.9
   H2O + O2 + L-Normetanephrine => NH3 + H2O2 + 3-Methoxy-4-hydroxyphenylglycolaldehyde  (cytosol)
   Genes: MAHDIM_01715
   KEGG R04893; MetaNetX MNXR109198

13. L-Metanephrine:oxygen oxidoreductase (deaminating) (flavin-containing) (rxn03346_c0), EC 1.4.3.4, 1.4.3.9
   H2O + O2 + L-Metanephrine => H2O2 + Methanamine + 3-Methoxy-4-hydroxyphenylglycolaldehyde  (cytosol)
   Genes: MAHDIM_01715
   KEGG R04894; MetaNetX MNXR109199

14. 3-Hydroxykynurenamine:oxygen oxidoreductase(deaminating)(flavin-containing) (rxn03358_c0), EC 1.4.3.4, 1.4.3.9
   O2 + 3-Hydroxykynurenamine => NH3 + H2O2 + Quinoline-4,8-diol  (cytosol)
   Genes: MAHDIM_01715
   KEGG R04907; MetaNetX MNXR94907

15. 5-Hydroxykynurenamine:oxygen oxidoreductase(deaminating)(flavin-containing) (rxn03359_c0), EC 1.4.3.4, 1.4.3.9
   O2 + 5-Hydroxykynurenamine => NH3 + H2O2 + Quinoline-4,6-diol  (cytosol)
   Genes: MAHDIM_01715

16. didemethylcitalopram:oxygen oxidoreductase(deaminating)(flavin-containing) (rxn11875_c0), EC 1.4.3.4, 1.4.3.9
   H2O + O2 + Didemethylcitalopram => NH3 + H2O2 + Citalopram aldehyde  (cytosol)
   Genes: MAHDIM_01715
   KEGG R08348; MetaNetX MNXR97217

17. Citalopram:oxygen oxidoreductase(deaminating)(flavin-containing) (rxn12038_c0), EC 1.4.3.4, 1.4.3.9
   H2O + O2 + Citalopram => H2O2 + Citalopram aldehyde + (CH3)2NH  (cytosol)
   Genes: MAHDIM_01715
   KEGG R08346; MetaNetX MNXR111897

18. Demethylcitalopram:oxygen oxidoreductase(deaminating)(flavin-containing) (rxn12039_c0), EC 1.4.3.4, 1.4.3.9
   H2O + O2 + Demethylcitalopram => H2O2 + Methanamine + Citalopram aldehyde  (cytosol)
   Genes: MAHDIM_01715
   KEGG R08347; MetaNetX MNXR111898